Aminoacyl-tRNA biosynthesis in an organism or community that the file does not name
Subsystem of Model Exported from COBRA Toolbox (emilpaulitz/PCM), a genome-scale metabolic model of an organism or community that the file does not name. It holds 31 reactions and 15 genes.

reaction | equation | compartment | EC | gene rule | PMID
R02918: L-tyrosine:tRNA(Tyr) ligase (AMP-forming) | Adenosine 5-triphosphate + L-Tyrosine + tRNA(Tyr) + 0.3495 prot_Q9M876 → Adenosine 5-monophosphate + Diphosphate, Pyrophosphate + L-Tyrosyl-tRNA(Tyr) | chloroplast | 6.1.1.1 | At3g02660 | -
R03650_REV: L-Cysteine:tRNA(Cys) ligase (AMP-forming) (reversible) | Adenosine 5-monophosphate + Diphosphate, Pyrophosphate + L-Cysteinyl-tRNA(Cys) + 0.125027 prot_F4IPY2 → Adenosine 5-triphosphate + Cysteine + tRNA(Cys) | chloroplast | 6.1.1.16 | At2g31170 | -
R03038: L-alanine:tRNA(Ala) ligase (AMP-forming) | Adenosine 5-triphosphate + L-Alanine + tRNA(Ala) + 24.9606 prot_Q9FFC7 → Adenosine 5-monophosphate + Diphosphate, Pyrophosphate + L-Alanyl-tRNA | chloroplast | 6.1.1.7 | At5g22800 | -
R03652_REV: L-glutamine:tRNA(Gln) ligase (AMP-forming) (reversible) | Adenosine 5-monophosphate + Diphosphate, Pyrophosphate + Glutaminyl-tRNA + 0.447453 prot_standard → Adenosine 5-triphosphate + Glutamine + tRNA(Gln) | chloroplast | 6.1.1.18 | - | -
R03646: L-arginine:tRNA(Arg) ligase (AMP-forming) | Adenosine 5-triphosphate + L-Arginine + tRNA(Arg) + 1.12332 prot_O23247 → Adenosine 5-monophosphate + Diphosphate, Pyrophosphate + L-Arginyl-tRNA(Arg) | chloroplast | 6.1.1.19 | At4g26300 | -
R03655_REV: L-histidine:tRNA(His) ligase (AMP-forming) (reversible) | Adenosine 5-monophosphate + Diphosphate, Pyrophosphate + L-Histidyl-tRNA(His) + 0.447453 prot_standard → Adenosine 5-triphosphate + L-Histidine + tRNA(His) | chloroplast | 6.1.1.21 | - | -
R03648: L-asparagine:tRNA(Asn) ligase (AMP-forming) | Adenosine 5-triphosphate + L-Asparagine + tRNA(Asn) + 4.21283 prot_O48593 → Adenosine 5-monophosphate + Diphosphate, Pyrophosphate + L-Asparaginyl-tRNA(Asn) | chloroplast | 6.1.1.22 | At4g17300 | -
R03656_REV: L-Isoleucine:tRNA(Ile) ligase (AMP-forming) (reversible) | Adenosine 5-monophosphate + Diphosphate, Pyrophosphate + L-Isoleucyl-tRNA(Ile) + 0.328547 prot_Q8RXK8 → Adenosine 5-triphosphate + L-Isoleucine + tRNA(Ile) | chloroplast | 6.1.1.5 | At5g49030 | -
R03650: L-Cysteine:tRNA(Cys) ligase (AMP-forming) | Adenosine 5-triphosphate + Cysteine + tRNA(Cys) + 0.125027 prot_F4IPY2 → Adenosine 5-monophosphate + Diphosphate, Pyrophosphate + L-Cysteinyl-tRNA(Cys) | chloroplast | 6.1.1.16 | At2g31170 | -
R03657_REV: L-leucine:tRNA(Leu) ligase (AMP-forming) (reversible) | Adenosine 5-monophosphate + Diphosphate, Pyrophosphate + L-Leucyl-tRNA + 0.447453 prot_standard → Adenosine 5-triphosphate + L-Leucine + tRNA(Leu) | chloroplast | 6.1.1.4 | - | -
R03651: L-glutamate:tRNA(Gln) ligase (AMP-forming) | Adenosine 5-triphosphate + Glutamate + tRNA(Gln) + 0.447453 prot_standard → Adenosine 5-monophosphate + Diphosphate, Pyrophosphate + L-Glutamyl-tRNA(Gln) | chloroplast | 6.1.1.24 | - | -
R03659_REV: L-Methionine:tRNAMet ligase (AMP-forming) (reversible) | Adenosine 5-monophosphate + Diphosphate, Pyrophosphate + L-Methionyl-tRNA + 3.16493 prot_Q9M2T9 → Adenosine 5-triphosphate + L-Methionine + tRNA(Met) | chloroplast | 6.1.1.10 | At3g55400 | -
R03652: L-glutamine:tRNA(Gln) ligase (AMP-forming) | Adenosine 5-triphosphate + Glutamine + tRNA(Gln) + 0.447453 prot_standard → Adenosine 5-monophosphate + Diphosphate, Pyrophosphate + Glutaminyl-tRNA | chloroplast | 6.1.1.18 | - | -
R03660_REV: L-phenylalanine:tRNA(Ala) ligase (AMP-forming) (reversible) | Adenosine 5-monophosphate + Diphosphate, Pyrophosphate + L-Phenylalanyl-tRNA(Phe) + 0.447453 prot_standard → Adenosine 5-triphosphate + tRNA(Phe) + Phenylalanine | chloroplast | 6.1.1.20 | - | -
R03654: glycine:tRNA(Gly) ligase (AMP-forming) | Adenosine 5-triphosphate + Glycine + tRNA(Gly) + 2.09247 prot_Q8L785 → Adenosine 5-monophosphate + Diphosphate, Pyrophosphate + Glycyl-tRNA(Gly) | chloroplast | 6.1.1.14 | At3g48110 | -
R03663_REV: L-threonine:tRNA(Thr) ligase (AMP-forming) (reversible) | Adenosine 5-monophosphate + Diphosphate, Pyrophosphate + L-Threonyl-tRNA(Thr) + 0.447453 prot_standard → Adenosine 5-triphosphate + L-Threonine + tRNA(Thr) | chloroplast | 6.1.1.3 | - | -
R03655: L-histidine:tRNA(His) ligase (AMP-forming) | Adenosine 5-triphosphate + L-Histidine + tRNA(His) + 0.447453 prot_standard → Adenosine 5-monophosphate + Diphosphate, Pyrophosphate + L-Histidyl-tRNA(His) | chloroplast | 6.1.1.21 | - | -
R03664_REV: L-Tryptophan -tRNA(Trp) ligase (AMP-forming) (reversible) | Adenosine 5-monophosphate + Diphosphate, Pyrophosphate + L-Tryptophanyl-tRNA(Trp) + 0.513605 prot_Q8RXE9 → Adenosine 5-triphosphate + L-Tryptophan + tRNA(Trp) | chloroplast | 6.1.1.2 | At2g25840 | -
R03656: L-Isoleucine:tRNA(Ile) ligase (AMP-forming) | Adenosine 5-triphosphate + L-Isoleucine + tRNA(Ile) + 1.89827 prot_Q8RXK8 → Adenosine 5-monophosphate + Diphosphate, Pyrophosphate + L-Isoleucyl-tRNA(Ile) | chloroplast | 6.1.1.5 | At5g49030 | -
R03665_REV: L-Valine:tRNAVal ligase (AMP-forming) (reversible) | Adenosine 5-monophosphate + Diphosphate, Pyrophosphate + L-Valyl-tRNA(Val) + 0.602554 prot_F4KE63 → Adenosine 5-triphosphate + L-Valine + tRNA(Val) | chloroplast | 6.1.1.9 | At5g16715 | -
R03657: L-leucine:tRNA(Leu) ligase (AMP-forming) | Adenosine 5-triphosphate + L-Leucine + tRNA(Leu) + 0.447453 prot_standard → Adenosine 5-monophosphate + Diphosphate, Pyrophosphate + L-Leucyl-tRNA | chloroplast | 6.1.1.4 | - | -
R03658: L-lysine:tRNALys ligase (AMP-forming) | Adenosine 5-triphosphate + tRNA(Lys) + Lysine + 0.0849522 prot_Q9LJE2 → Adenosine 5-monophosphate + Diphosphate, Pyrophosphate + L-Lysyl-tRNA | chloroplast | 6.1.1.6 | At3g13490 | -
R03659: L-Methionine:tRNAMet ligase (AMP-forming) | Adenosine 5-triphosphate + L-Methionine + tRNA(Met) + 0.769711 prot_Q9M2T9 → Adenosine 5-monophosphate + Diphosphate, Pyrophosphate + L-Methionyl-tRNA | chloroplast | 6.1.1.10 | At3g55400 | -
R03660: L-phenylalanine:tRNA(Ala) ligase (AMP-forming) | Adenosine 5-triphosphate + tRNA(Phe) + Phenylalanine + 0.447453 prot_standard → Adenosine 5-monophosphate + Diphosphate, Pyrophosphate + L-Phenylalanyl-tRNA(Phe) | chloroplast | 6.1.1.20 | - | -
R03661: L-proline:tRNA(Pro) ligase (AMP-forming) | Adenosine 5-triphosphate + L-Proline + tRNA(Pro) + 0.0803532 prot_Q9FYR6 → Adenosine 5-monophosphate + Diphosphate, Pyrophosphate + L-Prolyl-tRNA(Pro) | chloroplast | 6.1.1.15 | At5g52520 | -
R03662: L-serine:tRNA(Ser) ligase (AMP-forming) | Adenosine 5-triphosphate + tRNA(Ser) + Serine + 2.30886 prot_Q8RWT8 → Adenosine 5-monophosphate + Diphosphate, Pyrophosphate + L-Seryl-tRNA(Ser) | chloroplast | 6.1.1.11 | At1g11870 | -
R03663: L-threonine:tRNA(Thr) ligase (AMP-forming) | Adenosine 5-triphosphate + L-Threonine + tRNA(Thr) + 0.447453 prot_standard → Adenosine 5-monophosphate + Diphosphate, Pyrophosphate + L-Threonyl-tRNA(Thr) | chloroplast | 6.1.1.3 | - | -
R03664: L-Tryptophan -tRNA(Trp) ligase (AMP-forming) | Adenosine 5-triphosphate + L-Tryptophan + tRNA(Trp) + 0.513605 prot_Q8RXE9 → Adenosine 5-monophosphate + Diphosphate, Pyrophosphate + L-Tryptophanyl-tRNA(Trp) | chloroplast | 6.1.1.2 | At2g25840 | -
R03665: L-Valine:tRNAVal ligase (AMP-forming) | Adenosine 5-triphosphate + L-Valine + tRNA(Val) + 2.21081 prot_F4KE63 → Adenosine 5-monophosphate + Diphosphate, Pyrophosphate + L-Valyl-tRNA(Val) | chloroplast | 6.1.1.9 | At5g16715 | -
R03905: Glu-tRNA(Gln):L-glutamine amido-ligase (ADP-forming) | H2O, water + Adenosine 5-triphosphate + Glutamine + L-Glutamyl-tRNA(Gln) + 1.34607 prot_Q9LI77 → Adenosine 5-diphosphate + Orthophosphate + Glutamate + H+, proton + Glutaminyl-tRNA | chloroplast | 6.3.5.7 | At3g25660 | -
R05577: L-aspartate:tRNA(Asp) ligase (AMP-forming) | Adenosine 5-triphosphate + Aspartate + tRNA(Asp) + 1.14995 prot_F4JJT9 → Adenosine 5-monophosphate + Diphosphate, Pyrophosphate + L-Aspartyl-tRNA(Asp) | chloroplast | 6.1.1.12, 6.1.1.23 | At4g33760 | -

Genes: At3g02660, At5g22800, At4g26300, At4g17300, At2g31170, At3g48110, At5g49030, At3g13490, At3g55400, At5g52520, At1g11870, At2g25840, At5g16715, At3g25660, At4g33760